One subsystem of Dala_core_0626_SEED_model (TANG-Wentao/SRP_MetabolicModel), a genome-scale metabolic model of an organism or community that the file does not name: 8 reactions and 8 genes.
The model file names no subsystems; reactions are grouped by the subsystem or pathway that their identifiers have in BiGG, VMH, KEGG or MetaCyc, so a group may be only a fragment of its pathway.

1. D-Ribose 1,5-phosphomutase, EC 5.4.2.2, 5.4.2.7
   Ribose 1-phosphate -> ribose-5-phosphate  (cytosol_0)
   Genes: DDE_RS07710

2. ATP D ribose 5 phosphate diphosphotransferase, EC 2.7.6.1
   ATP + ribose-5-phosphate -> H+ + PRPP + AMP  (cytosol_0)
   Genes: DDE_RS09795

3. D ribose 5 phosphate aldose ketose isomerase, EC 5.3.1.6
   ribose-5-phosphate -> D-Ribulose5-phosphate  (cytosol_0)
   Genes: DDE_RS09760

4. D-Ribulose-5-phosphate 3-epimerase, EC 5.1.3.1
   D-Ribulose5-phosphate -> D-Xylulose5-phosphate  (cytosol_0)
   Genes: DDE_RS12125

5. Sedoheptulose 7 phosphate D glyceraldehyde 3 phosphate glycolaldehyde transferase, EC 2.2.1.1
   Sedoheptulose7-phosphate + Glyceraldehyde3-phosphate -> ribose-5-phosphate + D-Xylulose5-phosphate  (cytosol_0)
   Genes: DDE_RS12120

6. sedoheptulose 7 phosphate D glyceraldehyde 3 phosphate glyceronetransferase, EC 2.2.1.2
   Sedoheptulose7-phosphate + Glyceraldehyde3-phosphate -> D-Erythrose4-phosphate + D-fructose-6-phosphate  (cytosol_0)
   Genes: DDE_RS04845

7. 6-Phospho-D-glucono-1,5-lactone lactonohydrolase, EC 3.1.1.31
   H2O + 6-phospho-D-glucono-1-5-lactone -> 6-Phospho-D-gluconate + H+  (cytosol_0)
   Genes: DDE_RS05955

8. ATP R glycerate 2 phosphotransferase, EC 2.7.1.165
   ATP + Glycerate -> H+ + 2-Phospho-D-glycerate + ADP  (cytosol_0)
   Genes: DDE_RS12665

Subsystem: Pentose phosphate pathway